Thiamine metabolism in Haloquadratum walsbyi (strain DSM 16790 / HBSQ001)
Subsystem of Path2Models BMID000000141138, a genome-scale metabolic model of Haloquadratum walsbyi (strain DSM 16790 / HBSQ001). It holds 8 reactions and 10 genes.
The model assigns no subsystems; reactions are grouped by the KEGG pathway of their KEGG reaction, so a group may be only a fragment of its pathway. Arrows are two-way because the pipeline did not curate directions.

1. Thiamin hydrolase, EC 3.5.99.2
   H2O + Thiamine <=> H(+) + 4-amino-5-hydroxymethyl-2-methylpyrimidine + 5-(2-hydroxyethyl)-4-methylthiazole  (intracellular)
   Genes: tenA
   KEGG R02133

2. ATP:4-amino-5-hydroxymethyl-2-methylpyrimidine 5-phosphotransferase, EC 2.7.1.49
   H(+) + ADP + 4-amino-2-methyl-5-phosphonatomethylpyrimidine(2-) <=> ATP + 4-amino-5-hydroxymethyl-2-methylpyrimidine  (intracellular)
   Genes: thiD or MetaCyc_GJSR_1758_MONOMER
   KEGG R03471

3. ATP:4-methyl-5-(2-hydroxyethyl)-thiazole 2-phosphotransferase, EC 2.7.1.50
   H(+) + ADP + 4-methyl-5-(2-phosphonatooxyethyl)thiazole(2-) <=> ATP + 5-(2-hydroxyethyl)-4-methylthiazole  (intracellular)
   Genes: thiM or MetaCyc_GJSR_1757_MONOMER
   KEGG R04448

4. L-cysteine:[ThiI] sulfurtransferase, EC 2.8.1.7
   L-cysteine zwitterion + [Enzyme]-cysteine <=> L-alanine zwitterion + [Enzyme]-S-sulfanylcysteine  (intracellular)
   Genes: HQ_RS12395
   KEGG R07460

5. ATP:4-amino-2-methyl-5-phosphomethylpyrimidine phosphotransferase, EC 2.7.4.7
   2-Methyl-4-amino-5-hydroxymethylpyrimidine diphosphate + ADP <=> ATP + 4-amino-2-methyl-5-phosphonatomethylpyrimidine(2-)  (intracellular)
   Genes: thiD or MetaCyc_GJSR_1758_MONOMER
   KEGG R04509

6. 2-methyl-4-amino-5-hydroxymethylpyrimidine-diphosphate:4-methyl-5-(2-phosphoethyl)-thiazole 2-methyl-4-aminopyridine-5-methenyltransferase, EC 2.5.1.3
   H(+) + 2-Methyl-4-amino-5-hydroxymethylpyrimidine diphosphate + 4-methyl-5-(2-phosphonatooxyethyl)thiazole(2-) <=> diphosphate(3-) + thiamine(1+) monophosphate(2-)  (intracellular)
   Genes: thiE or MetaCyc_GJSR_1756_MONOMER
   KEGG R03223

7. ATP:thiamin-phosphate phosphotransferase, EC 2.7.4.16
   ATP + thiamine(1+) monophosphate(2-) <=> ADP + Thiamine diphosphate  (intracellular)
   Genes: thiL or MetaCyc_GJSR_116_MONOMER
   KEGG R00617

8. Thiamin diphosphate phosphohydrolase, EC 3.6.1.15
   H2O + Thiamine diphosphate <=> H(+) + thiamine(1+) monophosphate(2-) + phosphate  (intracellular)
   Genes: thiL
   KEGG R00615

Genes: thiL, MetaCyc_GJSR_116_MONOMER, tenA, HQ_RS12395, thiM, MetaCyc_GJSR_1757_MONOMER, thiD, MetaCyc_GJSR_1758_MONOMER, thiE, MetaCyc_GJSR_1756_MONOMER